Model Exported from COBRA Toolbox (computer-aided-biotech/iMN22HE): Methionine Metabolism
Organism: an organism or community that the file does not name
8 reactions and 7 genes.
The model file names no subsystems; reactions are grouped by the subsystem or pathway that their identifiers have in BiGG, VMH, KEGG or MetaCyc, so a group may be only a fragment of its pathway.

1. homoserine O trans acetylase (HSERTA), EC 2.3.1.31
   Acetyl-CoA + L-Homoserine <-> O-Acetyl-L-homoserine + CoA  (cytosol)
   Genes: G_ANME2D_RS15430
   MetaNetX MNXR145260

2. O acetylhomoserine thiol lyase (AHSERL2), EC 2.5.1.47
   O-Acetyl-L-homoserine + Hydrogen sulfide -> Acetate + H+ + L-Homocysteine  (cytosol)
   MetaNetX MNXR152923

3. methionine synthase (METS), EC 2.1.1.13
   5-Methyltetrahydrofolate + L-Homocysteine -> H+ + L-Methionine + 5,6,7,8-Tetrahydrofolate  (cytosol)
   Genes: G_ANME2D_RS06890
   Rhea 11172, 11173; KEGG R00946; MetaNetX MNXR145582

4. methionine adenosyltransferase (METAT), EC 2.5.1.6
   ATP + H2O + L-Methionine -> S-Adenosyl-L-methionine + Phosphate + Diphosphate  (cytosol)
   Genes: G_ANME2D_RS14150 or G_ANME2D_RS11415
   Rhea 21080, 21081; KEGG R00177; MetaNetX MNXR188373

5. diphthine synthase (DIPS), EC 2.1.1.98
   S-Adenosyl-L-methionine + 2-(3-Carboxy-3-aminopropyl)-L-histidine -> S-Adenosyl-L-homocysteine + 2-[3-Carboxy-3-(methylammonio)propyl]-L-histidine + H+  (cytosol)
   Genes: G_ANME2D_RS16390
   MetaNetX MNXR151437

6. adenosylhomocysteinase (AHCi), EC 3.3.1.1
   S-Adenosyl-L-homocysteine + H2O -> Adenosine + L-Homocysteine  (cytosol)
   Genes: G_ANME2D_RS13900
   Rhea 21708, 21709; KEGG R00192; MetaNetX MNXR190611

7. 5-methyltetrahydropteroyltriglutamate-homocysteine S-methyltransferase (MHPGLUT), EC 2.1.1.14
   L-Homocysteine + 5-Methyltetrahydropteroyltri-L-glutamate -> Tetrahydropteroyltri-L-glutamate + L-Methionine  (cytosol)
   Genes: G_ANME2D_RS06890
   Rhea 21196, 21197; KEGG R04405; MetaNetX MNXR145603

8. methionine g lyase (METGL), EC 4.4.1.11
   H2O + L-Methionine -> 2-Oxobutanoate + Methanethiol + Ammonium  (cytosol)
   Genes: G_ANME2D_RS14035
   Rhea 23800, 23801; KEGG R00654; MetaNetX MNXR101474